A KEGG organism pathway
Organism: Azotobacter vinelandii CA6 (Prokaryotes > Bacteria > other Gammaproteobacteria > Azotobacter)
Projected from a reference pathway through KEGG orthologs, so not all of it need apply to this organism.

[Reactions]
  Toluene => o-Cresol. Toluene + Oxygen + NADH + H+ <=> o-Cresol + NAD+ + H2O (R03560, EC 1.14.13.243). Catalysed by phenol/toluene 2-monooxygenase (NADH) P3/A3: lapN (AvCA6_30730), dmpN (AvCA6_08830); phenol/toluene 2-monooxygenase (NADH) P1/A1: lapL (AvCA6_30750), dpmL (AvCA6_08850); phenol/toluene 2-monooxygenase (NADH) P2/A2: lapM (AvCA6_30740), dmpM (AvCA6_08840); phenol/toluene 2-monooxygenase (NADH) P4/A4: lapO (AvCA6_30720), dmpO (AvCA6_08820); phenol/toluene 2-monooxygenase (NADH) P5/A5: lapP (AvCA6_30710), dmpP (AvCA6_08810); phenol/toluene 2-monooxygenase (NADH) P0/A0: lapK (AvCA6_30760), dmpK (AvCA6_08860).
  o-Cresol => 2,3-Dihydroxytoluene. o-Cresol + Oxygen + NADH + H+ <=> 2,3-Dihydroxytoluene + NAD+ + H2O (R03608, EC 1.14.13.243). Catalysed by phenol/toluene 2-monooxygenase (NADH) P3/A3: lapN, dmpN; phenol/toluene 2-monooxygenase (NADH) P1/A1: lapL, dpmL; phenol/toluene 2-monooxygenase (NADH) P2/A2: lapM, dmpM; phenol/toluene 2-monooxygenase (NADH) P4/A4: lapO, dmpO; phenol/toluene 2-monooxygenase (NADH) P5/A5: lapP, dmpP; phenol/toluene 2-monooxygenase (NADH) P0/A0: lapK, dmpK.
  3-Chloro-2-methyldienelactone => 3-Chloro-2-methylmaleylacetate. 3-Chloro-2-methyldienelactone + H2O <=> 3-Chloro-2-methylmaleylacetate (R09220, EC 3.1.1.45). Catalysed by carboxymethylenebutenolidase: AvCA6_37970, AvCA6_19040.
  2-Chloro-5-methyl-cis-dienelactone => 2-Chloro-5-methylmaleylacetate. 2-Chloro-5-methyl-cis-dienelactone + H2O <=> 2-Chloro-5-methylmaleylacetate (R09222, EC 3.1.1.45). Catalysed by carboxymethylenebutenolidase: AvCA6_37970, AvCA6_19040.

[Compounds on the reference map, across all species]
Succinyl-CoA; 4-Hydroxybenzoate; Benzoate; 3,4-Dihydroxybenzoate; Benzaldehyde; Benzoyl-CoA; Benzyl alcohol; 3-Hydroxybenzoate; 4-Hydroxybenzaldehyde; Toluene; 3-Cresol; 4-Cresol; o-Cresol; 4-Sulfobenzoate; 2,3-Dihydroxytoluene; 3-Hydroxybenzaldehyde; 3-Hydroxybenzyl alcohol; 3-Methyl-cis,cis-hexadienedioate; 3-Methylmuconolactone; 4-Methylmuconolactone; Toluene-cis-dihydrodiol; Toluene-4-sulfonate; 4-Sulfobenzyl alcohol; 4-Sulfobenzaldehyde; 4-Methylcatechol; Benzylsuccinate; Benzylsuccinyl-CoA; E-Phenylitaconyl-CoA; (2S)-[(R)-Hydroxy(phenyl)methyl]succinyl-CoA; (S)-2-Benzoylsuccinyl-CoA; 2,4-Dimethylphenol; 2,4-Dichlorotoluene; 4,6-Dichloro-3-methyl-cis-1,2-dihydroxycyclohexa-3,5-diene; 4,6-Dichloro-3-methylcatechol; 3,5-Dichloro-2-methylmuconate; 2-Chloro-5-methyl-cis-dienelactone; 2-Chloro-5-methylmaleylacetate; 5-Methylmaleylacetate; 2-Methyl-3-oxoadipate; 3,5-Dichloro-2-methylmuconolactone; 3-Chloro-2-methyldienelactone; 3-Chloro-2-methylmaleylacetate; 4-Methyl-3-oxoadipate-enol-lactone; 4-Methyl-3-oxoadipate; 4-Hydroxy-3-methylbenzaldehyde; 4-Hydroxy-3-methylbenzoate; 4-Hydroxyisophthalate

The pathway described above: Toluene degradation - Azotobacter vinelandii CA6
KEGG pathway avd00623
Class: Metabolism > Xenobiotics biodegradation and metabolism

[Related pathways]
  Benzoate degradation; Xylene degradation
